KBase model GCF_000012565.1: Reactions with no subsystem (part 2 of 2)
Organism: Ehrlichia canis str. Jake
183 reactions and 127 genes.

- NADH + H+ + 13-methyl-trans-tetra-dec-2-enoyl-ACP -> NAD + 13-methyl-tetra-decanoyl-ACP in the cytosol. 13-methyl-trans-tetra-dec-2-enoyl-ACP:NAD+ oxidoreductase (A-specific) (EC 1.3.1.0), encoded by ECAJ_RS01420.
- Malonyl-acyl-carrierprotein- + 13-methyl-tetra-decanoyl-ACP -> CO2 + ACP + 15-methyl-3-oxo-hexa-decanoyl-ACP in the cytosol. 13-methyl-tetra-decanoyl-ACP:malonyl-[acyl-carrier-protein] C-acyltransferase (decarboxylating) (EC 2.3.1.0), encoded by ECAJ_RS01155 and ECAJ_RS02970.
- NADPH + H+ + 15-methyl-3-oxo-hexa-decanoyl-ACP <-> NADP + 15-methyl-3-hydroxy-hexa-decanoyl-ACP in the cytosol. 15-methyl-3-oxo-hexa-decanoyl-ACP:NADP+ oxidoreductase (EC 1.1.1.0), encoded by ECAJ_RS01960.
- 15-methyl-3-hydroxy-hexa-decanoyl-ACP -> H2O + 15-methyl-trans-hexa-dec-2-enoyl-ACP in the cytosol. 15-methyl-3-hydroxy-hexa-decanoyl-ACP hydro-lyase (EC 4.2.1.0), no gene assigned.
- NADH + H+ + 15-methyl-trans-hexa-dec-2-enoyl-ACP -> NAD + 15-methyl-hexa-decanoyl-ACP in the cytosol. 15-methyl-trans-hexa-dec-2-enoyl-ACP:NAD+ oxidoreductase (A-specific) (EC 1.3.1.0), encoded by ECAJ_RS01420.
- NADPH + H+ + 4-methyl-3-oxo-pentanoyl-ACP <-> NADP + 4-methyl-3-hydroxy-pentanoyl-ACP in the cytosol. 4-methyl-3-oxo-pentanoyl-ACP:NADP+ oxidoreductase (EC 1.1.1.0), encoded by ECAJ_RS01960.
- NADPH + H+ + 4-methyl-3-oxo-hexanoyl-ACP <-> NADP + 4-methyl-3-hydroxy-hexanoyl-ACP in the cytosol. 4-methyl-3-oxo-hexanoyl-ACP:NADP+ oxidoreductase (EC 1.1.1.0), encoded by ECAJ_RS01960.
- 4-methyl-3-hydroxy-hexanoyl-ACP -> H2O + 4-methyl-trans-hex-2-enoyl-ACP in the cytosol. 4-methyl-3-hydroxy-hexanoyl-ACP hydro-lyase (EC 4.2.1.0), no gene assigned.
- NADH + H+ + 4-methyl-trans-hex-2-enoyl-ACP -> NAD + 4-methyl-hexanoyl-ACP in the cytosol. 4-methyl-trans-hex-2-enoyl-ACP:NAD+ oxidoreductase (A-specific) (EC 1.3.1.0), encoded by ECAJ_RS01420.
- Malonyl-acyl-carrierprotein- + 4-methyl-hexanoyl-ACP -> CO2 + ACP + 6-methyl-3-oxo-octanoyl-ACP in the cytosol. 4-methyl-hexanoyl-ACP:malonyl-[acyl-carrier-protein] C-acyltransferase (decarboxylating) (EC 2.3.1.0), encoded by ECAJ_RS01155 and ECAJ_RS02970.
- NADPH + H+ + 6-methyl-3-oxo-octanoyl-ACP <-> NADP + 6-methyl-3-hydroxy-octanoyl-ACP in the cytosol. 6-methyl-3-oxo-octanoyl-ACP:NADP+ oxidoreductase (EC 1.1.1.0), encoded by ECAJ_RS01960.
- 6-methyl-3-hydroxy-octanoyl-ACP -> H2O + 6-methyl-trans-oct-2-enoyl-ACP in the cytosol. 6-methyl-3-hydroxy-octanoyl-ACP hydro-lyase (EC 4.2.1.0), no gene assigned.
- NADH + H+ + 6-methyl-trans-oct-2-enoyl-ACP -> NAD + 6-methyl-octanoyl-ACP in the cytosol. 6-methyl-trans-oct-2-enoyl-ACP:NAD+ oxidoreductase (A-specific) (EC 1.3.1.0), encoded by ECAJ_RS01420.
- Malonyl-acyl-carrierprotein- + 6-methyl-octanoyl-ACP -> CO2 + ACP + 8-methyl-3-oxo-decanoyl-ACP in the cytosol. 6-methyl-octanoyl-ACP:malonyl-[acyl-carrier-protein] C-acyltransferase (decarboxylating) (EC 2.3.1.0), encoded by ECAJ_RS01155 and ECAJ_RS02970.
- NADPH + H+ + 8-methyl-3-oxo-decanoyl-ACP <-> NADP + 8-methyl-3-hydroxy-decanoyl-ACP in the cytosol. 8-methyl-3-oxo-decanoyl-ACP:NADP+ oxidoreductase (EC 1.1.1.0), encoded by ECAJ_RS01960.
- 8-methyl-3-hydroxy-decanoyl-ACP -> H2O + 8-methyl-trans-dec-2-enoyl-ACP in the cytosol. 8-methyl-3-hydroxy-decanoyl-ACP hydro-lyase (EC 4.2.1.0), no gene assigned.
- NADH + H+ + 8-methyl-trans-dec-2-enoyl-ACP -> NAD + 8-methyl-decanoyl-ACP in the cytosol. 8-methyl-trans-dec-2-enoyl-ACP:NAD+ oxidoreductase (A-specific) (EC 1.3.1.0), encoded by ECAJ_RS01420.
- Malonyl-acyl-carrierprotein- + 8-methyl-decanoyl-ACP -> CO2 + ACP + 10-methyl-3-oxo-dodecanoyl-ACP in the cytosol. 8-methyl-decanoyl-ACP:malonyl-[acyl-carrier-protein] C-acyltransferase (decarboxylating) (EC 2.3.1.0), encoded by ECAJ_RS01155 and ECAJ_RS02970.
- NADPH + H+ + 10-methyl-3-oxo-dodecanoyl-ACP <-> NADP + 10-methyl-3-hydroxy-dodecanoyl-ACP in the cytosol. 10-methyl-3-oxo-dodecanoyl-ACP:NADP+ oxidoreductase (EC 1.1.1.0), encoded by ECAJ_RS01960.
- 10-methyl-3-hydroxy-dodecanoyl-ACP -> H2O + 10-methyl-trans-dodec-2-enoyl-ACP in the cytosol. 10-methyl-3-hydroxy-dodecanoyl-ACP hydro-lyase (EC 4.2.1.0), no gene assigned.
- NADH + H+ + 10-methyl-trans-dodec-2-enoyl-ACP -> NAD + 10-methyl-dodecanoyl-ACP in the cytosol. 10-methyl-trans-dodec-2-enoyl-ACP:NAD+ oxidoreductase (A-specific) (EC 1.3.1.0), encoded by ECAJ_RS01420.
- Malonyl-acyl-carrierprotein- + 10-methyl-dodecanoyl-ACP -> CO2 + ACP + 12-methyl-3-oxo-tetra-decanoyl-ACP in the cytosol. 10-methyl-dodecanoyl-ACP:malonyl-[acyl-carrier-protein] C-acyltransferase (decarboxylating) (EC 2.3.1.0), encoded by ECAJ_RS01155 and ECAJ_RS02970.
- NADPH + H+ + 12-methyl-3-oxo-tetra-decanoyl-ACP <-> NADP + 12-methyl-3-hydroxy-tetra-decanoyl-ACP in the cytosol. 12-methyl-3-oxo-tetra-decanoyl-ACP:NADP+ oxidoreductase (EC 1.1.1.0), encoded by ECAJ_RS01960.
- 12-methyl-3-hydroxy-tetra-decanoyl-ACP -> H2O + 12-methyl-trans-tetra-dec-2-enoyl-ACP in the cytosol. 12-methyl-3-hydroxy-tetra-decanoyl-ACP hydro-lyase (EC 4.2.1.0), no gene assigned.
- NADH + H+ + 12-methyl-trans-tetra-dec-2-enoyl-ACP -> NAD + 12-methyl-tetra-decanoyl-ACP in the cytosol. 12-methyl-trans-tetra-dec-2-enoyl-ACP:NAD+ oxidoreductase (A-specific) (EC 1.3.1.0), encoded by ECAJ_RS01420.
- Malonyl-acyl-carrierprotein- + 12-methyl-tetra-decanoyl-ACP -> CO2 + ACP + 14-methyl-3-oxo-hexa-decanoyl-ACP in the cytosol. 12-methyl-tetra-decanoyl-ACP:malonyl-[acyl-carrier-protein] C-acyltransferase (decarboxylating) (EC 2.3.1.0), encoded by ECAJ_RS01155 and ECAJ_RS02970.
- NADPH + H+ + 14-methyl-3-oxo-hexa-decanoyl-ACP <-> NADP + 14-methyl-3-hydroxy-hexa-decanoyl-ACP in the cytosol. 14-methyl-3-oxo-hexa-decanoyl-ACP:NADP+ oxidoreductase (EC 1.1.1.0), encoded by ECAJ_RS01960.
- 14-methyl-3-hydroxy-hexa-decanoyl-ACP -> H2O + 14-methyl-trans-hexa-dec-2-enoyl-ACP in the cytosol. 14-methyl-3-hydroxy-hexa-decanoyl-ACP hydro-lyase (EC 4.2.1.0), no gene assigned.
- NADH + H+ + 14-methyl-trans-hexa-dec-2-enoyl-ACP -> NAD + 14-methyl-hexa-decanoyl-ACP in the cytosol. 14-methyl-trans-hexa-dec-2-enoyl-ACP:NAD+ oxidoreductase (A-specific) (EC 1.3.1.0), encoded by ECAJ_RS01420.
- -> DNA replication in the cytosol. DNA replication, encoded by ECAJ_RS01450 and ECAJ_RS00985 and ECAJ_RS01400 and ECAJ_RS04190 and ECAJ_RS01425 and ECAJ_RS01640 and ECAJ_RS02185 and ECAJ_RS01235 and ECAJ_RS01685 and ECAJ_RS04830 and ECAJ_RS01240 and ECAJ_RS02815 and ECAJ_RS00415 and ECAJ_RS03600.
- H2O + gly-asp-L <-> Glycine + L-Aspartate in the cytosol. aminopeptidase (EC 3.4.13.18), encoded by ECAJ_RS04395 or ECAJ_RS03305.
- H2O + Gly-Phe <-> Glycine + L-Phenylalanine in the cytosol. Gly-Phe aminopeptidase (EC 3.4.11.2), encoded by ECAJ_RS04395 or ECAJ_RS03305.
- H2O + L-alanylglycine <-> Glycine + L-Alanine in the cytosol. aminopeptidase (EC 3.4.13.18), encoded by ECAJ_RS04395 or ECAJ_RS03305.
- H2O + Gly-Tyr <-> Glycine + L-Tyrosine in the cytosol. Gly-Try aminopeptidase (EC 3.4.11.2), encoded by ECAJ_RS04395 or ECAJ_RS03305.
- H2O + Gly-Gln <-> Glycine + L-Glutamine in the cytosol. aminopeptidase (EC 3.4.13.18), encoded by ECAJ_RS04395 or ECAJ_RS03305.
- H2O + Gly-Cys <-> Glycine + L-Cysteine in the cytosol. Gly-Cys aminopeptidase (EC 3.4.11.2), encoded by ECAJ_RS04395 or ECAJ_RS03305.
- H2O + gly-glu-L <-> L-Glutamate + Glycine in the cytosol. methionyl aminopeptidase, encoded by ECAJ_RS04395 or ECAJ_RS03305.
- ATP + L-Glutamate + 10-Formyltetrahydrofolate -> ADP + Phosphate + H+ + 10-Formyl-THF-L-glutamate in the cytosol. 10-Formyltetrahydrofolate:L-glutamate ligase (ADP-forming) (EC 6.3.2.12, 6.3.2.17), encoded by ECAJ_RS01850.
- H2O + ala-L-glu-L <-> L-Glutamate + L-Alanine in the cytosol. methionyl aminopeptidase, encoded by ECAJ_RS04395 or ECAJ_RS03305.
- 2-Oxoglutarate + 4-Hydroxy-L-glutamate <-> L-Glutamate + 4-Hydroxy-2-oxoglutarate in the cytosol. 4-Hydroxy-L-glutamate:2-oxoglutarate aminotransferase (EC 2.6.1.23), encoded by ECAJ_RS01745.
- H2O + ala-L-Thr-L <-> L-Alanine + L-Threonine in the cytosol. methionyl aminopeptidase, encoded by ECAJ_RS04395 or ECAJ_RS03305.
- H2O + Ala-Gln <-> L-Alanine + L-Glutamine in the cytosol. aminopeptidase (EC 3.4.13.18), encoded by ECAJ_RS04395 or ECAJ_RS03305.
- H2O + ala-L-asp-L <-> L-Alanine + L-Aspartate in the cytosol. aminopeptidase (EC 3.4.13.18), encoded by ECAJ_RS04395 or ECAJ_RS03305.
- H2O + Ala-His <-> L-Alanine + L-Histidine in the cytosol. aminopeptidase (EC 3.4.13.18), encoded by ECAJ_RS04395 or ECAJ_RS03305.
- H2O + H+ + met-L-ala-L <-> L-Alanine + L-Methionine in the cytosol. methionyl aminopeptidase, encoded by ECAJ_RS04395 or ECAJ_RS03305.
- H2O + Gly-Met <-> Glycine + L-Methionine in the cytosol. aminopeptidase (EC 3.4.13.18), encoded by ECAJ_RS04395 or ECAJ_RS03305.
- H2O + Gly-Leu <-> Glycine + L-Leucine in the cytosol. Gly-Leu aminopeptidase (EC 3.4.11.2), encoded by ECAJ_RS04395 or ECAJ_RS03305.
- H2O + gly-asn-L <-> Glycine + L-Asparagine in the cytosol. methionyl aminopeptidase, encoded by ECAJ_RS04395 or ECAJ_RS03305.
- NADH + Acetate + Glycine + 2 H+ -> H2O + NAD + L-Threonine in the cytosol. Threonine dehydrogenase, no gene assigned.
- L-Glutamine + Chorismate -> Pyruvate + L-Glutamate + H+ + ABEE in the cytosol. para-aminobenzoate synthetase component II, no gene assigned.
- Pyruvate + 2-Hydroxyethyl-ThPP -> TPP + ALCTT in the cytosol. 2-Acetolactate pyruvate-lyase (carboxylating) (EC 2.2.1.6), no gene assigned.
- NAD + TTP <-> NADP + H+ + dTDP in the cytosol. NAD kinase (dTTP) (EC 2.7.1.23), encoded by ECAJ_RS04015.
- H2O + gly-pro-L -> Glycine + L-Proline in the cytosol. methionyl aminopeptidase, encoded by ECAJ_RS04395 or ECAJ_RS03305.
- ATP + H2CO3 + AIR -> ADP + Phosphate + H+ + 5'-Phosphoribosyl-4-carboxy-5-aminoimidazole in the cytosol. NCAIR synthetase and NCAIR mutase, encoded by ECAJ_RS00560 and ECAJ_RS04265.
- NADH + H+ + 14-methyl-trans-pentadec-2-enoyl-ACP -> NAD + 14-methyl-pentadecanoyl-ACP in the cytosol. 14-methyl-trans-pentadec-2-enoyl-ACP:NAD+ oxidoreductase (A-specific) (EC 1.3.1.0), encoded by ECAJ_RS01420.
- H2O + AIR <-> 0.5 O2 + Phosphate + H+ + Glycolaldehyde + Toxopyrimidine in the cytosol. 4-amino-5-hydroxymethyl-2-methylpyrimidine synthetase, encoded by ECAJ_RS01465.
- Acetyl-CoA + Carboxybiotin-carboxyl-carrier protein -> Malonyl-CoA + Holo-[carboxylase] in the cytosol. Acetyl-CoA:carbon-dioxide ligase (ADP-forming) (EC 6.4.1.2), encoded by ECAJ_RS02290.
- NADH + H+ + 10-methyl-trans-undec-2-enoyl-ACP -> NAD + 10-methyl-undecanoyl-ACP in the cytosol. 10-methyl-trans-undec-2-enoyl-ACP:NAD+ oxidoreductase (A-specific) (EC 1.3.1.0), encoded by ECAJ_RS01420.
- Malonyl-acyl-carrierprotein- + 10-methyl-undecanoyl-ACP -> CO2 + ACP + 12-methyl-3-oxo-tridecanoyl-ACP in the cytosol. 10-methyl-undecanoyl-ACP:malonyl-[acyl-carrier-protein] C-acyltransferase (decarboxylating) (EC 2.3.1.0), encoded by ECAJ_RS01155 and ECAJ_RS02970.
- NADPH + H+ + 12-methyl-3-oxo-tridecanoyl-ACP <-> NADP + 12-methyl-3-hydroxy-tridecanoyl-ACP in the cytosol. 12-methyl-3-oxo-tridecanoyl-ACP:NADP+ oxidoreductase (EC 1.1.1.0), encoded by ECAJ_RS01960.
- NADH + H+ + 6-methyl-trans-hept-2-enoyl-ACP -> NAD + 6-methyl-heptanoyl-ACP in the cytosol. 6-methyl-trans-hept-2-enoyl-ACP:NAD+ oxidoreductase (A-specific) (EC 1.3.1.0), encoded by ECAJ_RS01420.
- Malonyl-acyl-carrierprotein- + 6-methyl-heptanoyl-ACP -> CO2 + ACP + 8-methyl-3-oxo-nonanoyl-ACP in the cytosol. 6-methyl-heptanoyl-ACP:malonyl-[acyl-carrier-protein] C-acyltransferase (decarboxylating) (EC 2.3.1.0), encoded by ECAJ_RS01155 and ECAJ_RS02970.
- NADPH + H+ + 8-methyl-3-oxo-nonanoyl-ACP <-> NADP + 8-methyl-3-hydroxy-nonanoyl-ACP in the cytosol. 8-methyl-3-oxo-nonanoyl-ACP:NADP+ oxidoreductase (EC 1.1.1.0), encoded by ECAJ_RS01960.
- H+ + dATP + GMP <-> GDP + dADP in the cytosol. guanylate kinase (GMP:dATP), encoded by ECAJ_RS03495.
- -> RNA transcription in the cytosol. RNA transcription, encoded by ECAJ_RS04580 and ECAJ_RS04350 and ECAJ_RS00890 and ECAJ_RS01645 and ECAJ_RS00895 and ECAJ_RS04775 and ECAJ_RS03015 and ECAJ_RS02430 and ECAJ_RS03040.
- O2 + 4 H+ + 4 Cytochrome c2+ <-> 2 H2O + 4 Cytochrome c3+ in the cytosol. Ferrocytochrome-c:oxygen oxidoreductase (EC 1.7.2.1, 1.9.3.1), encoded by ECAJ_RS04160 or ECAJ_RS04165 or ECAJ_RS00055.
- H2O + Ala-Leu -> L-Alanine + L-Leucine in the cytosol. aminopeptidase (EC 3.4.13.18), encoded by ECAJ_RS04395 or ECAJ_RS03305.
- O2 + 2-Octaprenyl-6-methoxyphenol -> H2O + 2-Octaprenyl-6-methoxy-1,4-benzoquinone in the cytosol. 2-octaprenyl-6-methoxyphenol hydroxylase, encoded by ECAJ_RS00010.
- -> Protein biosynthesis in the cytosol. Protein biosynthesis, encoded by ECAJ_RS00770 and ECAJ_RS04510 and ECAJ_RS03080 and ECAJ_RS00225 and ECAJ_RS02255 and ECAJ_RS00885 and ECAJ_RS03145 and ECAJ_RS04010 and ECAJ_RS03035 and ECAJ_RS03050 and ECAJ_RS04780 and ECAJ_RS03065 and ECAJ_RS03090 and ECAJ_RS01025 and ECAJ_RS02015 and ECAJ_RS04225 and ECAJ_RS02580 and ECAJ_RS03565 and ECAJ_RS00840 and ECAJ_RS03105 and ECAJ_RS00835 and ECAJ_RS00300 and ECAJ_RS03160 and ECAJ_RS00880 and ECAJ_RS03070 and ECAJ_RS03155 and ECAJ_RS03135 and ECAJ_RS00705 and ECAJ_RS03140 and ECAJ_RS01095 and ECAJ_RS01485 and ECAJ_RS01605 and ECAJ_RS03120 and ECAJ_RS03125 and ECAJ_RS03075 and ECAJ_RS01175 and ECAJ_RS01410 and ECAJ_RS00030 and ECAJ_RS03045 and ECAJ_RS04870 and ECAJ_RS00715 and ECAJ_RS04220 and ECAJ_RS00785 and ECAJ_RS02570 and ECAJ_RS03560 and ECAJ_RS02810 and ECAJ_RS03465 and ECAJ_RS03445 and ECAJ_RS02535 and ECAJ_RS02355 and ECAJ_RS03130 and ECAJ_RS04150 and ECAJ_RS00025 and ECAJ_RS00710 and ECAJ_RS01845 and ECAJ_RS03110 and ECAJ_RS00875 and ECAJ_RS03100 and ECAJ_RS00590 and ECAJ_RS04790 and ECAJ_RS00470 and ECAJ_RS03650 and ECAJ_RS03115 and ECAJ_RS03085 and ECAJ_RS03095 and ECAJ_RS03030 and ECAJ_RS02980 and ECAJ_RS01770 and ECAJ_RS02680 and ECAJ_RS00690 and ECAJ_RS03150 and ECAJ_RS03555 and ECAJ_RS02530.
- hexadecanoyl-acp + Malonyl-acyl-carrierprotein- -> CO2 + ACP + 3-Oxooctodecanoyl-ACP in the cytosol. 3-Oxooctodecanoyl-ACP:malonyl-[acyl-carrier-protein] C-acyltransferase (decarboxylating) (EC 2.3.1.0), encoded by ECAJ_RS01155 and ECAJ_RS02970.
- NADPH + H+ + 3-Oxooctodecanoyl-ACP <-> NADP + 3-Hydroxyoctodecanoyl-ACP in the cytosol. 3-Hydroxyoctodecanoyl-ACP:NADP+ oxidoreductase (EC 1.1.1.0), encoded by ECAJ_RS01960.
- H2O + 5-Hydroxyisourate -> CO2 + H+ + (R)-Allantoin in the cytosol. rxn04132, no gene assigned.
- NADH + H+ + 4-methyl-trans-pent-2-enoyl-ACP -> NAD + 4-methyl-pentanoyl-ACP in the cytosol. 4-methyl-trans-pent-2-enoyl-ACP:NAD+ oxidoreductase (A-specific) (EC 1.3.1.0), encoded by ECAJ_RS01420.
- Malonyl-acyl-carrierprotein- + 4-methyl-pentanoyl-ACP -> CO2 + ACP + 6-methyl-3-oxo-heptanoyl-ACP in the cytosol. 4-methyl-pentanoyl-ACP:malonyl-[acyl-carrier-protein] C-acyltransferase (decarboxylating) (EC 2.3.1.0), encoded by ECAJ_RS01155 and ECAJ_RS02970.
- NADPH + H+ + 6-methyl-3-oxo-heptanoyl-ACP <-> NADP + 6-methyl-3-hydroxy-heptanoyl-ACP in the cytosol. 6-methyl-3-oxo-heptanoyl-ACP:NADP+ oxidoreductase (EC 1.1.1.0), encoded by ECAJ_RS01960.
- NADH + H+ + 12-methyl-trans-tridec-2-enoyl-ACP -> NAD + 12-methyl-tridecanoyl-ACP in the cytosol. 12-methyl-trans-tridec-2-enoyl-ACP:NAD+ oxidoreductase (A-specific) (EC 1.3.1.0), encoded by ECAJ_RS01420.
- Malonyl-acyl-carrierprotein- + 12-methyl-tridecanoyl-ACP -> CO2 + ACP + 14-methyl-3-oxo-pentadecanoyl-ACP in the cytosol. 12-methyl-tridecanoyl-ACP:malonyl-[acyl-carrier-protein] C-acyltransferase (decarboxylating) (EC 2.3.1.0), encoded by ECAJ_RS01155 and ECAJ_RS02970.
- NADPH + H+ + 14-methyl-3-oxo-pentadecanoyl-ACP <-> NADP + 14-methyl-3-hydroxy-pentadecanoyl-ACP in the cytosol. 14-methyl-3-oxo-pentadecanoyl-ACP:NADP+ oxidoreductase (EC 1.1.1.0), encoded by ECAJ_RS01960.
- H+ + Glycerol-3-phosphate + Palmitoyl-CoA -> CoA + 1-hexadecanoyl-sn-glycerol 3-phosphate in the cytosol. glycerol-3-phosphate: acyl-coa acyltransferase (16:0) (EC 2.3.1.15), encoded by ECAJ_RS02975 and ECAJ_RS00045.
- Palmitoyl-CoA + 1-hexadecanoyl-sn-glycerol 3-phosphate -> CoA + 1,2-dihexadecanoyl-sn-glycerol 3-phosphate in the cytosol. palmitoyl-1-acylglycerol-3-phosphate O-acyltransferase (EC 2.3.1.51), encoded by ECAJ_RS00230.
- NAD + Dihydrolipoamide <-> NADH + H+ + Lipoamide in the cytosol. Dihydrolipoamide:NAD+ oxidoreductase (EC 1.8.1.4), encoded by ECAJ_RS02700.
- NADH + H+ + 8-methyl-trans-non-2-enoyl-ACP -> NAD + 8-methyl-nonanoyl-ACP in the cytosol. 8-methyl-trans-non-2-enoyl-ACP:NAD+ oxidoreductase (A-specific) (EC 1.3.1.0), encoded by ECAJ_RS01420.
- Malonyl-acyl-carrierprotein- + 8-methyl-nonanoyl-ACP -> CO2 + ACP + 10-methyl-3-oxo-undecanoyl-ACP in the cytosol. 8-methyl-nonanoyl-ACP:malonyl-[acyl-carrier-protein] C-acyltransferase (decarboxylating) (EC 2.3.1.0), encoded by ECAJ_RS01155 and ECAJ_RS02970.
- NADPH + H+ + 10-methyl-3-oxo-undecanoyl-ACP <-> NADP + 10-methyl-3-hydroxy-undecanoyl-ACP in the cytosol. 10-methyl-3-oxo-undecanoyl-ACP:NADP+ oxidoreductase (EC 1.1.1.0), encoded by ECAJ_RS01960.
- H2O + 5-Hydroxyisourate -> CO2 + H+ + Allantoin in the cytosol. rxn04133, no gene assigned.
- H2O2 + trdrd -> 2 H2O + trdox in the cytosol. hydrogen peroxide reductase (thioredoxin) (EC 1.11.1.-), encoded by ECAJ_RS04050.
- NADP + Protein dithiol <-> NADPH + H+ + Protein disulfide in the cytosol. protein-dithiol:NADP+ oxidoreductase (EC 1.8.1.8), encoded by ECAJ_RS04415.
- NADH + H+ + trans-Octodec-2-enoyl-ACP -> NAD + Octodecanoyl-ACP in the cytosol. trans-Octodec-2-enoyl-ACP:NAD+ oxidoreductase (A-specific) (EC 1.3.1.0), encoded by ECAJ_RS01420.
- NADH + NH3 + H+ + Hydroxypyruvate -> H2O + NAD + L-Serine in the cytosol. L-serine:NAD+ oxidoreductase (deaminating) (EC 1.4.1.7), no gene assigned.
- Isopentenyldiphosphate + all-trans-Heptaprenyl diphosphate -> PPi + H+ + Farnesylfarnesylgeraniol in the cytosol. rxn12008 (EC 2.5.1.-), no gene assigned.
- 2 H2O + ATP + 10-Formyltetrahydrofolate -> O2 + ADP + Phosphate + H+ + 5-Methyltetrahydrofolate in the cytosol. 5-formyltetrahydrofolate cyclo-ligase, no gene assigned.
- 2-Oxoglutarate + H+ + Isochorismate -> CO2 + Pyruvate + SHCHC in the cytosol. menaquinone biosynthesis protein-related (EC 2.5.1.64, 4.1.1.71, 4.1.3.-), no gene assigned.
- D-glucose-6-phosphate -> D-fructose-6-phosphate in the cytosol. D-glucose-6-phosphate aldose-ketose-isomerase (EC 5.3.1.9), no gene assigned.
- NH3 + D-fructose-6-phosphate -> H2O + D-Glucosamine1-phosphate in the cytosol. Glucosamine-6-phosphate deaminase, no gene assigned.
- 2 H2O + 2 Tiglyl-CoA -> O2 + 2 2-Methylbutyryl-CoA in the cytosol. (S)-2-methylbutanoyl-CoA:oxygen 2,3-oxidoreductase (EC 1.3.99.2), no gene assigned.
- 2 S-Adenosyl-homocysteine + 2 H+ + Theophylline -> 2 S-Adenosyl-L-methionine + XAN in the cytosol. rxn12060, no gene assigned.
- S-Adenosyl-L-methionine + Putrescine -> CO2 + 5-Methylthioadenosine + Spermidine in the cytosol. Spermidine synthase, no gene assigned.
- H+ + 5-Methylthioadenosine + L-Homoserine -> H2O + S-Adenosyl-L-methionine in the cytosol. S-Adenosyl-L-methionine hydrolase (EC 3.3.1.2), no gene assigned.
- NAD + 4-Hydroxy-benzylalcohol -> NADH + H+ + p-Hydroxybenzaldehyde in the cytosol. 4-hydroxy-benzyl-alcohol dehydrogenase, no gene assigned.
- H2O + Adenosine 3-5-bisphosphate -> Phosphate + AMP in the cytosol. Adenosine 3',5'-bisphosphate 3'-phosphohydrolase (EC 3.1.3.7), no gene assigned.
- 2 Phosphatidylglycerol dioctadecanoyl -> Glycerol + Stearoylcardiolipin (B. subtilis) in the cytosol. stearoyl-cardiolipin synthase, no gene assigned.